One subsystem of AGORA 1.03 Dyadobacter fermentans DSM 18053, a genome-scale metabolic model of Dyadobacter fermentans DSM 18053: 3 reactions and 4 genes.

1. Guanine Phosphoribosyltransferase, EC 2.4.2.22, 2.4.2.7, 2.4.2.8
   Guanine + 5-Phospho-alpha-D-ribose 1-diphosphate -> GMP + Diphosphate  (cytosol)
   Genes: g.1690.peg.3096

2. Hypoxanthine Phosphoribosyltransferase (Hypoxanthine), EC 2.4.2.8
   Hypoxanthine + 5-Phospho-alpha-D-ribose 1-diphosphate -> IMP + Diphosphate  (cytosol)
   Genes: g.1690.peg.3096

3. uracil phosphoribosyltransferase, EC 2.4.2.9
   5-Phospho-alpha-D-ribose 1-diphosphate + uracil -> Diphosphate + UMP  (cytosol)
   Genes: (g.1690.peg.1392 or g.1690.peg.4236) and (g.1690.peg.4236 or g.1690.peg.1392 or g.1690.peg.3066)

Subsystem: Nucleotide salvage pathway